Biotin metabolism in Megamonas hypermegale ART12/1
Subsystem of AGORA 1.03 Megamonas hypermegale ART12/1, a genome-scale metabolic model of Megamonas hypermegale ART12/1. It holds 16 reactions and 10 genes.

1. 8-amino-7-oxononanoate synthase, EC 2.3.1.47
   L-alanine + H+ + Pimeloyl-CoA <=> 8-Amino-7-oxononanoate + CO2 + CoA  (cytosol)
   Genes: 657316.3.peg.2353

2. adenosylmethionine-8-amino-7-oxononanoate transaminase, EC 2.6.1.62
   8-Amino-7-oxononanoate + S-Adenosyl-L-methionine <=> S-Adenosyl-4-methylthio-2-oxobutanoate + 7,8-Diaminononanoate  (cytosol)
   Genes: 657316.3.peg.1380

3. dethiobiotin synthase, EC 6.3.3.3
   ATP + CO2 + 7,8-Diaminononanoate => ADP + Dethiobiotin + 3 H+ + phosphate  (cytosol)
   Genes: 657316.3.peg.1379

4. Biotin synthase, EC 2.8.1.6
   S-Adenosyl-L-methionine + Dethiobiotin + Sulfur => Biotin + 5-Deoxyadenosine + H+ + L-methionine  (cytosol)
   Genes: 657316.3.peg.1890 and 657316.3.peg.1891

5. 8-amino-7-oxononanoate synthase (pimeloyl-ACP), EC 2.3.1.47
   L-alanine + H+ + Pimeloyl-ACP <=> 8-Amino-7-oxononanoate + acyl carrier protein + CO2  (cytosol)
   Genes: 657316.3.peg.2353

6. biotin-[acetyl-CoA-carboxylase] ligase, irreversible
   Biotinyl-5-AMP + Diphosphate => ATP + Biotin + H+  (cytosol)
   Genes: 657316.3.peg.2438

7. biotin-carboxyl-carrier-protein:carbon-dioxide ligase (ADP-forming)
   Holocarboxylase (biotin covalent bound to Lys residue of apoC) + ATP + Bicarbonate => ADP + Carboxybiotin-carboxyl-carrier protein + H+ + phosphate  (cytosol)
   Genes: 657316.3.peg.2438 and 657316.3.peg.377

8. Malonyl-CoA condensation catalyzed by FabH
   H+ + Malonyl-[acyl-carrier protein] + Malonyl-CoA methyl ester => 3-ketoglutaryl-ACP methyl ester + CO2 + CoA  (cytosol)
   Genes: 657316.3.peg.2349 or 657316.3.peg.2350

9. 3-ketoacyl-ACP-reductase (FabG)
   3-ketoglutaryl-ACP methyl ester + H+ + NADPH => 3-hydroxyglutaryl-ACP methyl ester + NADP+  (cytosol)
   Genes: 657316.3.peg.2349 or 657316.3.peg.2350

10. 3-hydroxyacyl-ACP-dehydratase (FabZ)
   3-hydroxyglutaryl-ACP methyl ester => Enoylglutaryl-ACP methyl ester + H2O  (cytosol)
   Genes: 657316.3.peg.2349 or 657316.3.peg.2350

11. Enoyl-ACP-reductase (FabI)
   Enoylglutaryl-ACP methyl ester + H+ + NADPH => Glutaryl-ACP methyl ester + NADP+  (cytosol)
   Genes: 657316.3.peg.2349 or 657316.3.peg.2350

12. Glutaryl-ACP condensation catalyzed by FabB or FabF
   Glutaryl-ACP methyl ester + H+ + Malonyl-[acyl-carrier protein] => 3-ketopimeloyl-ACP methyl ester + acyl carrier protein + CO2  (cytosol)
   Genes: 657316.3.peg.2349 or 657316.3.peg.2350

13. 3-ketoacyl-ACP-reductase (FabG)
   3-ketopimeloyl-ACP methyl ester + H+ + NADPH => 3-hydroxypimeloyl-ACP methyl ester + NADP+  (cytosol)
   Genes: 657316.3.peg.2349 or 657316.3.peg.2350

14. 3-hydroxyacyl-ACP-dehydratase (FabZ)
   3-hydroxypimeloyl-ACP methyl ester => Enoylpimeloyl-ACP methyl ester + H2O  (cytosol)
   Genes: 657316.3.peg.2349 or 657316.3.peg.2350

15. Enoyl-ACP-reductase (FabI)
   Enoylpimeloyl-ACP methyl ester + H+ + NADPH => NADP+ + Pimeloyl-ACP methyl ester  (cytosol)
   Genes: 657316.3.peg.2349 or 657316.3.peg.2350

16. Cleavage of ester from pimeloyl-ACP methyl ester (BioH)
   H2O + Pimeloyl-ACP methyl ester => H+ + methanol + Pimeloyl-ACP  (cytosol)
   Genes: 657316.3.peg.2352